Naphthalene degradation in Lactiplantibacillus plantarum
Subsystem of Lactobacillus plantarum strain Nizo2262 (Tjmoutinho/Lactobacillus), a genome-scale metabolic model of Lactiplantibacillus plantarum. It holds 7 reactions and 6 genes.
The model file names no subsystems; reactions are grouped by the subsystem or pathway that their identifiers have in BiGG, VMH, KEGG or MetaCyc, so a group may be only a fragment of its pathway.

reaction | equation | compartment | EC | gene rule | PMID
rxn04723 | H2O + NAD + 3-Methylsalicylaldehyde ⇌ NADH + 2 H+ + 3-Methylsalicylate | cytosol | 1.2.1.- | 1590_._236_._peg_._1743 | -
(2-naphthyl)methanol:NAD+ oxidoreductase | NAD + (2-Naphthyl)methanol ⇌ NADH + H+ + 2-Naphthaldehyde | cytosol | 1.1.1.1 | 1590_._236_._peg_._1317 or 1590_._236_._peg_._184 or 1590_._236_._peg_._2362 or 1590_._236_._peg_._2525 or 1590_._236_._peg_._491 | -
rxn04737 | H2O + NAD + 2-Naphthaldehyde ⇌ NADH + 2 H+ + 2-Naphthoic acid | cytosol | 1.2.1.- | 1590_._236_._peg_._1743 | -
salicylaldehyde:NAD+ oxidoreductase | H2O + NAD + Salicylaldehyde ⇌ NADH + 2 H+ + SALC | cytosol | 1.2.1.-, 1.2.1.65 | 1590_._236_._peg_._1743 | -
1-hydroxymethylnaphthalene:NAD+ oxidoreductase | NAD + 1-Naphthalenemethanol ⇌ NADH + H+ + 1-Naphthaldehyde | cytosol | 1.1.1.1 | 1590_._236_._peg_._1317 or 1590_._236_._peg_._184 or 1590_._236_._peg_._2362 or 1590_._236_._peg_._2525 or 1590_._236_._peg_._491 | -
rxn04727 | H2O + NAD + 1-Naphthaldehyde ⇌ NADH + 2 H+ + 1-Naphthoic acid | cytosol | 1.2.1.- | 1590_._236_._peg_._1743 | -
rxn04744 | H2O + NAD + 4-Hydroxymethylsalicylaldehyde ⇌ NADH + 2 H+ + 4-Hydroxymethylsalicylate | cytosol | 1.2.1.- | 1590_._236_._peg_._1743 | -